Histidine metabolism in Clostridioides difficile BJ08
Subsystem of 1224745.3 (emmamglass/PATHGENN), a genome-scale metabolic model of Clostridioides difficile BJ08. It holds 13 reactions and 21 genes.
The model file names no subsystems; reactions are grouped by the subsystem or pathway that their identifiers have in BiGG, VMH, KEGG or MetaCyc, so a group may be only a fragment of its pathway.
Identifiers like tpk:JO40_03860 are KEGG genes, often of other species, which seem to stand in for this genome's matching genes.

- 4-Imidazolone-5-propanoate + H2O => N-Formimino-L-glutamate in the cytosol. 4-imidazolone-5-propanoate amidohydrolase (EC 3.5.2.7), encoded by tpk:JO40_03860 or abi:Aboo_1291.
- 5-Formiminotetrahydrofolate + L-Glutamate <=> Tetrahydrofolate + N-Formimino-L-glutamate in the cytosol. 5-Formiminotetrahydrofolate:L-glutamate N-formiminotransferase (EC 2.1.2.5), encoded by bbau:AEM51_01765.
- ATP + PRPP => PPi + H+ + Phosphoribosyl-ATP in the cytosol. Phosphoribosyladenosine Triphosphate:Pyrophosphate Phosphoribosyltransferase (EC 2.4.2.17), encoded by cdf:CD630_15480 or cdc:CD196_1419.
- Phosphoribosyl-ATP + H2O => Phosphoribosyl-AMP + PPi + 2 H+ in the cytosol. Phosphoribosyl-Atp Pyrophosphatase (EC 3.6.1.31), encoded by cdf:CD630_15540.
- H2O + Phosphoribosyl-AMP <=> phosphoribosylformiminoaicar-phosphate in the cytosol. 1-(5-phospho-D-ribosyl)-AMP 1,6-hydrolase (EC 3.5.4.19), encoded by cdf:CD630_15540.
- phosphoribosylformiminoaicar-phosphate <=> phosphoribulosylformimino-AICAR-phosphate in the cytosol. 1-(5-Phosphoribosyl)-5-[(5-Phosphoribosylamino)Methylideneamino]Imidazole-4-Carboxamide Ketol-Isomerase (EC 5.3.1.16), encoded by cdf:CD630_15520.
- L-Glutamine + phosphoribulosylformimino-AICAR-phosphate => L-Glutamate + H+ + D-erythro-imidazol-glycerol-phosphate + AICAR in the cytosol. GLUTAMIDOTRANS-RXN (EC 2.4.2.-, 4.1.3.-, 4.3.2.10), encoded by cdf:CD630_15530 or cdf:CD630_15510.
- L-Glutamate + imidazole acetol-phosphate <=> 2-Oxoglutarate + L-histidinol-phosphate in the cytosol. 5-Amino-2-oxopentanoate:2-oxoglutarate aminotransferase (EC 2.6.1.9), encoded by cdf:CD630_15490 or tep:TepRe1_2041 or cdf:CD630_22000.
- L-histidinol-phosphate + H2O => L-Histidinol + Phosphate in the cytosol. HISTIDPHOS-RXN (EC 3.1.3.15), encoded by cdc:CD196_0683 or ert:EUR_24750 or pste:PSTEL_21570 or cdf:CD630_21910 or cdf:CD630_10690 or meku:HUW50_06775.
- NAD + L-Histidinol <=> NADH + H+ + L-Histidinal in the cytosol. Histidinol dehydrogenase (EC 1.1.1.23), encoded by cdf:CD630_15820.
- L-Histidinal + H2O + NAD <=> L-Histidine + NADH + 2 H+ in the cytosol. Histidinal dehydrogenase (EC 1.1.1.23), encoded by cdf:CD630_15820.
- D-erythro-imidazol-glycerol-phosphate => imidazole acetol-phosphate + H2O in the cytosol. D-erythro-1-(Imidazol-4-yl)glycerol 3-phosphate hydro-lyase (EC 4.2.1.19), encoded by cdf:CD630_15500.
- Imidazole acetaldehyde + H2O + NAD <=> 4-Imidazoleacetate + NADH + 2 H+ in the cytosol. Imidazole acetaldehyde:NAD+ oxidoreductase (EC 1.2.1.3), encoded by cdc:CD196_2070.